One subsystem of filtered-Reactions.tbl (DriesClose/Validation-PaRMMoSaHN), a genome-scale metabolic model of an organism or community that the file does not name: 19 reactions and 2 genes.

1. Succinyl-CoA:acetyl-CoA C-acyltransferase, EC 2.3.1.9, 2.3.1.16
   CoA + 3-Oxoadipyl-CoA => Acetyl-CoA + Succinyl-CoA  (cytosol)
   Genes: EABAIN_08110 or EABAIN_09725

2. acetyl-CoA:propanoyl-CoA 2-C-acetyltransferase, EC 2.3.1.9, 2.3.1.16
   Acetyl-CoA + Propionyl-CoA <=> CoA + 2-Methylacetoacetyl-CoA  (cytosol)
   Genes: EABAIN_08110 or EABAIN_09725

3. butanoyl-CoA:acetyl-CoA C-butanoyltransferase, EC 2.3.1.9, 2.3.1.16
   Acetyl-CoA + Butyryl-CoA <=> CoA + 3-Oxohexanoyl-CoA  (cytosol)
   Genes: EABAIN_08110 or EABAIN_09725

4. Octanoyl-CoA:acetyl-CoA C-acyltransferase, EC 2.3.1.9, 2.3.1.16
   Acetyl-CoA + Octanoyl-CoA <=> CoA + 3-Oxodecanoyl-CoA  (cytosol)
   Genes: EABAIN_08110 or EABAIN_09725

5. myristoyl-CoA:acetylCoA C-myristoyltransferase, EC 2.3.1.9, 2.3.1.16
   Acetyl-CoA + Myristoyl-CoA <=> CoA + 3-Oxopalmitoyl-CoA  (cytosol)
   Genes: EABAIN_08110 or EABAIN_09725

6. Decanoyl-CoA:acetyl-CoA C-acyltransferase, EC 2.3.1.9, 2.3.1.16
   Acetyl-CoA + Decanoyl-CoA <=> CoA + 3-Oxododecanoyl-CoA  (cytosol)
   Genes: EABAIN_08110 or EABAIN_09725

7. Hexanoyl-CoA:acetyl-CoA C-acyltransferase, EC 2.3.1.9, 2.3.1.16
   Acetyl-CoA + Hexanoyl-CoA <=> CoA + 3-Oxooctanoyl-CoA  (cytosol)
   Genes: EABAIN_08110 or EABAIN_09725

8. rxn03796, EC 2.3.1.9, 2.3.1.16
   CoA + Benzoyl acetyl-CoA <=> H+ + Acetyl-CoA + Benzoyl-CoA  (cytosol)
   Genes: EABAIN_08110 or EABAIN_09725

9. Acyl-CoA:acetyl-CoA C-acyltransferase, EC 2.3.1.9, 2.3.1.16
   Acetyl-CoA + Acyl-CoA <=> CoA + 3-Oxoacyl-CoA  (cytosol)
   Genes: EABAIN_08110 or EABAIN_09725

10. Lauroyl-CoA:acetyl-CoA C-acyltransferase, EC 2.3.1.9, 2.3.1.16
   Acetyl-CoA + Lauroyl-CoA <=> CoA + 3-Oxotetradecanoyl-CoA  (cytosol)
   Genes: EABAIN_08110 or EABAIN_09725

11. rxn07681, EC 2.3.1.9, 2.3.1.16
   Acetyl-CoA + OPC6-CoA <=> CoA + 3-Oxo-OPC8-CoA  (cytosol)
   Genes: EABAIN_08110 or EABAIN_09725

12. rxn07685, EC 2.3.1.9, 2.3.1.16
   Acetyl-CoA + OPC4-CoA <=> CoA + 3-Oxo-OPC6-CoA  (cytosol)
   Genes: EABAIN_08110 or EABAIN_09725

13. rxn07689, EC 2.3.1.9, 2.3.1.16
   Acetyl-CoA + (+)-7-Isojasmonic acid CoA <=> CoA + 3-Oxo-OPC4-CoA  (cytosol)
   Genes: EABAIN_08110 or EABAIN_09725

14. rxn07727, EC 2.3.1.9, 2.3.1.16
   Acetyl-CoA + (4Z,7Z,10Z,13Z,16Z,19Z)-Docosahexaenoyl-CoA <=> CoA + (6Z,9Z,12Z,15Z,18Z,21Z)-3-Oxotetracosahexa-6,9,12,15,18,21-enoyl-CoA  (cytosol)
   Genes: EABAIN_08110 or EABAIN_09725

15. rxn07743, EC 2.3.1.9, 2.3.1.16
   Acetyl-CoA + (4Z,7Z,10Z,13Z,16Z)-Docosapentaenoyl-CoA <=> CoA + (6Z,9Z,12Z,15Z,18Z)-3-Oxotetracosapenta-6,9,12,15,18-enoyl-CoA  (cytosol)
   Genes: EABAIN_08110 or EABAIN_09725

16. 7-methyl-3-oxo-6-octenoyl-CoA:acetyl-CoA C-acyltransferase, EC 2.3.1.9, 2.3.1.16
   CoA + 7-Methyl-3-oxo-6-octenoyl-CoA <=> Acetyl-CoA + 5-Methylhex-4-enoyl-CoA  (cytosol)
   Genes: EABAIN_08110 or EABAIN_09725

17. 3-methylcrotonyl-CoA:acetyl-CoA C-acyltransferase, EC 2.3.1.9, 2.3.1.16
   CoA + 5-Methyl-3-oxo-4-hexenoyl-CoA <=> H+ + Acetyl-CoA + Dimethylacryloyl-CoA  (cytosol)
   Genes: EABAIN_08110 or EABAIN_09725

18. acetyl-CoA C-acyltransferase, putative / 3-ketoacyl-CoA thiolase, putative, EC 2.3.1.9, 2.3.1.16
   CoA + 3alpha,7alpha-Dihydroxy-5beta-24-oxocholestanoyl-CoA => Propionyl-CoA + Chenodeoxyglycocholoyl-CoA  (cytosol)
   Genes: EABAIN_08110 or EABAIN_09725

19. 3-ketoacyl-CoA thiolase, EC 2.3.1.9, 2.3.1.16
   CoA + 3-Oxostearoyl-CoA => H+ + Acetyl-CoA + Palmitoyl-CoA  (cytosol)
   Genes: EABAIN_08110 or EABAIN_09725

Subsystem: fatty acid beta-oxidation VI (peroxisome)